One subsystem of MAG1 (Sahak212/metabolic_models), a genome-scale metabolic model of an organism or community that the file does not name: 4 reactions and 3 genes.

- Isopentenyldiphosphate + DMAPP ⇌ H+ + PPi + Geranyldiphosphate in the cytosol. Dimethylallyl-diphosphate:isopentenyl-diphosphate (EC 2.5.1.1), encoded by gnl_Prokka_MAG1_2_196970_197839. KEGG R01658; MetaNetX MNXR97512.
- Isopentenyldiphosphate + Geranyldiphosphate → H+ + PPi + Farnesyldiphosphate in the cytosol. Geranyl-diphosphate:isopentenyl-diphosphate geranyltrans-transferase (EC 2.5.1.10), encoded by gnl_Prokka_MAG1_2_196970_197839. KEGG R02003; MetaNetX MNXR99634.
- Isopentenyldiphosphate + Farnesyldiphosphate → H+ + PPi + Geranylgeranyl diphosphate in the cytosol. trans,trans-Farnesyl-diphosphate:isopentenyl-diphosphate farnesyltranstransferase (EC 2.5.1.29), encoded by gnl_Prokka_MAG1_2_196967_197845. KEGG R02061; MetaNetX MNXR99650.
- Isopentenyldiphosphate + Geranylgeranyl diphosphate → H+ + PPi + pendp in the cytosol. geranylgeranyl-diphosphate:isopentenyl-diphosphate transtransferase (EC 2.5.1.81), encoded by gnl_Prokka_MAG1_2_196970_197845. KEGG R07475; MetaNetX MNXR100137.

Genes: gnl_Prokka_MAG1_2_196970_197839, gnl_Prokka_MAG1_2_196967_197845, gnl_Prokka_MAG1_2_196970_197845

Subsystem: stellatic acid biosynthesis